Path2Models BMID000000141916: Steroid degradation
Organism: Neisseria meningitidis serogroup A / serotype 4A (strain Z2491)
6 reactions.
The model assigns no subsystems; reactions are grouped by the KEGG pathway of their KEGG reaction, so a group may be only a fragment of its pathway. Arrows are two-way because the pipeline did not curate directions.

reaction | equation | compartment | EC | gene rule | PMID
MNXR61251_i: 4,5:9,10-diseco-3-hydroxy-5,9,17-trioxoandrosta-1(10),2-diene-4-oate hydrolase ( (2Z,4Z)-2-hydroxyhexa-2,4-dienoate-forming) | H2O + 3-Hydroxy-5,9,17-trioxo-4,5:9,10-disecoandrosta-1(10),2-dien-4-oate <=> H(+) + 2-Hydroxy-cis-hex-2,4-dienoate + 9,17-dioxo-1,2,3,4,10,19-hexanorandrostan-5-oate | intracellular | 3.7.1.17 | - | -
MNXR56775_i: 3,4-Dihydroxy-9,10-secoandrosta-1,3,5(10)-triene-9,17-dione:oxygen 4,5-oxidoreductase (decyclizing) | H(+) + 3-Hydroxy-5,9,17-trioxo-4,5:9,10-disecoandrosta-1(10),2-dien-4-oate <=> 3,4-dihydroxy-9,10-secoandrosta-1,3,5(10)-triene-9,17-dione + dioxygen | intracellular | 1.13.11.25 | - | -
MNXR61233_i: 3-hydroxy-9,10-secoandrosta-1,3,5(10)-triene-9,17-dione,FMNH2:oxygen oxidoreductase | H(+) + H2O + 3,4-dihydroxy-9,10-secoandrosta-1,3,5(10)-triene-9,17-dione + flavin mononucleotide <=> FMNH2 + dioxygen + 3-hydroxy-9,10-secoandrosta-1,3,5(10)-triene-9,17-dione | intracellular | 1.14.14.12 | - | -
MNXR19078_i: R09885 | 3-hydroxy-9,10-secoandrosta-1,3,5(10)-triene-9,17-dione <=> 9alpha-hydroxyandrosta-1,4-diene-3,17-dione | intracellular | - | - | -
MNXR19062_i: androsta-1,4-diene-3,17-dione,NADH:oxygen oxidoreductase (9alpha-hydroxylating) | H2O + 9alpha-hydroxyandrosta-1,4-diene-3,17-dione + NAD(+) <=> H(+) + NADH(2-) + androsta-1,4-diene-3,17-dione + dioxygen | intracellular | 1.14.13.142 | - | -
MNXR58216_i: androstenedione:acceptor Delta1-oxidoreductase | androstenedione + an oxidized electron acceptor <=> AH2 + androsta-1,4-diene-3,17-dione | intracellular | 1.3.99.4 | - | -